OptFlux repository model iYO844: Membrane bioenergetics
Organism: an organism that the file does not name
15 reactions and 46 genes.

- ADP [cytosol] + Phosphate [cytosol] + 4 H [extra_organism] <=> ATP [cytosol] + 3 H [cytosol] + H2O [cytosol]. ATP synthase four protons for one ATP (EC 3.6.3.14), encoded by BG10814 and BG10815 and BG10816 and BG10817 and BG10818 and BG10819 and BG10820 and BG10821 and BG10822.
- Formate + NAD+ => CO2 + Nicotinamide adenine dinucleotide reduced in the cytosol. formate dehydrogenase (EC 1.2.1.2), encoded by (BG10979 and BG13190) or (BG10979 and BG12294) or (BG10979 and BG13476).
- H + Nicotinamide adenine dinucleotide phosphate reduced + Riboflavin => NADP+ + Reduced riboflavin in the cytosol. flavin reductase (EC 1.5.1.30), encoded by BG10589 or BG12040 or BG12931.
- flavin mononucleotide + H + Nicotinamide adenine dinucleotide phosphate reduced => flavin mononucleotide reduced + NADP+ in the cytosol. FMN reductase NADPH dependent (EC 1.5.1.29), encoded by BG10589.
- Farnesyl diphosphate + H2O + Protoheme => H + Heme O + Diphosphate in the cytosol. Heme O synthase (EC 2.5.1.-), encoded by BG10214 or BG13183.
- H2O + Heme O => 4 H + Heme A in the cytosol. Heme A synthase (EC 1.3), encoded by BG10213.
- 2 Hydroxybutyrate + NAD+ <=> 2 Oxobutanoate + H + Nicotinamide adenine dinucleotide reduced in the cytosol. L lactate dehydrogenase 2 Hydroxybutanoic acid (EC 1.1.1.27), encoded by BG19003.
- L Lactate + NAD+ <=> H + Nicotinamide adenine dinucleotide reduced + Pyruvate in the cytosol. L lactate dehydrogenase (EC 1.1.1.27), encoded by BG19003.
- H + Nicotinamide adenine dinucleotide phosphate reduced + Oxidized thioredoxin => NADP+ + Reduced thioredoxin in the cytosol. thioredoxin reductase NADPH (EC 1.8.1.9), encoded by BG12398 or BG12391 or BG12018.
- 2 Ferrocytochrome c [cytosol] + 6 H [cytosol] + 0.5 O2 [cytosol] => 2 Ferricytochrome c [cytosol] + H2O [cytosol] + 4 H [extra_organism]. cytochrome c oxidase He 2 (EC 1.9.3.1), encoded by BG10215 and BG10216 and BG10217 and BG10218.
- 2 Ferricytochrome c [cytosol] + H [cytosol] + Menaquinol 7 [cytosol] => 2 Ferrocytochrome c [cytosol] + Menaquinone 7 [cytosol] + 3 H [extra_organism]. cytochrome c reductase menaquinol 7 3 protons (EC 1.10.2.2), encoded by BG11325 and BG11326 and BG11327.
- H + Menaquinone 7 + Nicotinamide adenine dinucleotide reduced => Menaquinol 7 + NAD+ in the cytosol. NADH dehydrogenase Menaquinone 7 no proton (EC 1.6.5.3), encoded by BG14046 or BG13203 or BG12390.
- 2 H [cytosol] + Menaquinol 7 [cytosol] + 0.5 O2 [cytosol] => H2O [cytosol] + Menaquinone 7 [cytosol] + 2 H [extra_organism]. menaquinol oxidase 71 protons, encoded by (BG13857 and BG13858) or (BG11925 and BG11926).
- 4 H [cytosol] + Menaquinol 7 [cytosol] + 0.5 O2 [cytosol] => H2O [cytosol] + Menaquinone 7 [cytosol] + 4 H [extra_organism]. menauinol oxidase 72 protons, encoded by BG10583 and BG10584 and BG10585 and BG10586.
- 2 H [cytosol] + Menaquinol 7 [cytosol] + Nitrate [cytosol] => H2O [cytosol] + Menaquinone 7 [cytosol] + Nitrite [cytosol] + 2 H [extra_organism]. nitrate reductase (EC 1.7.99.4), encoded by (BG11094 and BG11095) or (BG11081 and BG11082 and BG11083).

Genes: BG10814, BG10815, BG10816, BG10817, BG10818, BG10819, BG10820, BG10821, BG10822, BG10215, BG10216, BG10217, BG10218, BG11325, BG11326, BG11327, BG13857, BG13858, BG11925, BG11926, BG10583, BG10584, BG10585, BG10586, BG10979, BG13190, BG12294, BG13476, BG10589, BG12040, BG12931, BG10213, BG10214, BG13183, BG19003, BG14046, BG13203, BG12390, BG11094, BG11095, BG11081, BG11082, BG11083, BG12398, BG12391, BG12018